E. coli iJR904 (bioasp/meneco-pp): Alternate Carbon Metabolism
Organism: an organism or community that the file does not name
77 reactions.
The model file names no subsystems; reactions are grouped by the subsystem or pathway that their identifiers have in BiGG, VMH, KEGG or MetaCyc, so a group may be only a fragment of its pathway.

1. S-Propane-1,2-diol facilitated transport
   (S)-Propane-1,2-diol [extraorganism] <-> (S)-Propane-1,2-diol [cytosol]

2. 2-dehydro-D-gluconate reductase (NADPH), EC 1.1.1.215
   2-Dehydro-D-gluconate + H+ + Nicotinamide adenine dinucleotide phosphate - reduced -> Nicotinamide adenine dinucleotide phosphate + D-Gluconate  (cytosol)

3. Gluconokinase, EC 2.7.1.12
   ATP C10H12N5O13P3 + D-Gluconate -> ADP C10H12N5O10P2 + H+ + 6-Phospho-D-gluconate  (cytosol)

4. 3-hydroxycinnamate hydroxylase, EC 1.14.13.127
   3-hydroxycinnamic acid + H+ + Nicotinamide adenine dinucleotide - reduced + O2 -> 2,3-dihydroxicinnamic acid + H2O + Nicotinamide adenine dinucleotide  (cytosol)

5. 2,3-dihydroxycinnamate 1,2-dioxygenase, EC 1.13.11.16
   2,3-dihydroxicinnamic acid + O2 -> 2-hydroxy-6-ketononatrienedioate  (cytosol)

6. 2-hydroxy-6-ketononotrienedioate hydrolase, EC 3.7.1.14
   H2O + 2-hydroxy-6-ketononatrienedioate -> 2 H+ + 2-Oxopent-4-enoate + Fumarate  (cytosol)

7. 2-oxopent-4-enoate hydratase, EC 4.2.1.80
   H2O + 2-Oxopent-4-enoate -> 4-Hydroxy-2-oxopentanoate  (cytosol)

8. 3-(3-hydroxy-phenyl)propionate hydroxylase, EC 1.14.13.127
   3-(3-hydroxy-phenyl)propionate + H+ + Nicotinamide adenine dinucleotide - reduced + O2 -> H2O + Nicotinamide adenine dinucleotide + 3-(2,3-Dihydroxyphenyl)propanoate  (cytosol)

9. N-Acetylneuraminate lyase, EC 4.1.3.3
   N-Acetylneuraminate -> Pyruvate + N-Acetyl-D-mannosamine  (cytosol)

10. N-acetyl-D-mannosamine kinase, EC 2.7.1.60
   N-Acetyl-D-mannosamine + ATP C10H12N5O13P3 -> ADP C10H12N5O10P2 + H+ + N-Acetyl-D-mannosamine 6-phosphate  (cytosol)

11. 2-dehydro-3-deoxy-6-phosphogalactonate aldolase, EC 4.1.2.21, 4.1.2.55
   2-Dehydro-3-deoxy-D-galactonate 6-phosphate <-> Pyruvate + Glyceraldehyde 3-phosphate  (cytosol)

12. Tagatose-bisphosphate aldolase, EC 4.1.2.40
   tagdp-D <-> Glyceraldehyde 3-phosphate + Dihydroxyacetone phosphate  (cytosol)

13. L-fuculose 1-phosphate aldolase, EC 4.1.2.17
   L-Fuculose 1-phosphate <-> lald-L + Dihydroxyacetone phosphate  (cytosol)

14. Alcohol dehydrogenase (glycerol), EC 1.1.1.21, 1.1.1.72
   D-Glyceraldehyde + H+ + Nicotinamide adenine dinucleotide - reduced <-> Nicotinamide adenine dinucleotide + Glycerol  (cytosol)

15. Glycerol kinase, EC 2.7.1.30
   ATP C10H12N5O13P3 + Glycerol -> ADP C10H12N5O10P2 + H+ + Glycerol 3-phosphate  (cytosol)

16. L-arabinose isomerase, EC 5.3.1.4, 5.3.1.5
   arab-L <-> rbl-L  (cytosol)

17. L-ribulokinase (L-ribulose), EC 2.7.1.16
   ATP C10H12N5O13P3 + rbl-L -> ADP C10H12N5O10P2 + H+ + ru5p-L  (cytosol)

18. L-ribulose-phosphate 4-epimerase, EC 5.1.3.4
   ru5p-L <-> xu5p-D  (cytosol)

19. Acetyl-CoA:butyrate-CoA transferase, EC 2.8.3.8
   Acetyl-CoA + Butyrate (n-C4:0) -> Acetate + Butanoyl-CoA  (cytosol)

20. Fatty acid oxidation (Butanoyl-CoA )
   Butanoyl-CoA + Flavin adenine dinucleotide oxidized + H2O + Nicotinamide adenine dinucleotide -> H+ + Flavin adenine dinucleotide reduced + Acetoacetyl-CoA + Nicotinamide adenine dinucleotide - reduced  (cytosol)

21. Cinnamate dioxygenase, EC 1.14.12.19
   Trans-Cinnamate + H+ + Nicotinamide adenine dinucleotide - reduced + O2 -> Nicotinamide adenine dinucleotide + Cis-3-(3-carboxyethenyl)-3,5-cyclohexadiene-1,2-diol  (cytosol)

22. 2,3-dihydroxycinnamate dehydrogenase, EC 1.3.1.87
   Cis-3-(3-carboxyethenyl)-3,5-cyclohexadiene-1,2-diol + Nicotinamide adenine dinucleotide -> H+ + 2,3-dihydroxicinnamic acid + Nicotinamide adenine dinucleotide - reduced  (cytosol)

23. 2-dehydro-3-deoxygluconokinase, EC 2.7.1.178, 2.7.1.45
   2-Dehydro-3-deoxy-D-gluconate + ATP C10H12N5O13P3 -> ADP C10H12N5O10P2 + 2-Dehydro-3-deoxy-D-gluconate 6-phosphate + H+  (cytosol)

24. 2,5-diketo-D-gluconate reductase
   2,5-diketo-D-gluconate + H+ + Nicotinamide adenine dinucleotide phosphate - reduced -> Nicotinamide adenine dinucleotide phosphate + 2-Dehydro-L-gulonate  (cytosol)

25. 2-dehydro-L-gulonate reductase (NADH)
   2-Dehydro-L-gulonate + H+ + Nicotinamide adenine dinucleotide - reduced -> idon-L + Nicotinamide adenine dinucleotide  (cytosol)

26. 2-dehydro-L-gulonate reductase (NADPH)
   2-Dehydro-L-gulonate + H+ + Nicotinamide adenine dinucleotide phosphate - reduced -> Nicotinamide adenine dinucleotide phosphate + idon-L  (cytosol)

27. 2,5-diketo-D-gluconate reductase (NADH)
   2,5-diketo-D-gluconate + H+ + Nicotinamide adenine dinucleotide - reduced -> 5-Dehydro-D-gluconate + Nicotinamide adenine dinucleotide  (cytosol)

28. 2,5-diketo-D-gluconate reductase (NADPH), EC 1.1.1, 1.1.1.215
   2,5-diketo-D-gluconate + H+ + Nicotinamide adenine dinucleotide phosphate - reduced -> 5-Dehydro-D-gluconate + Nicotinamide adenine dinucleotide phosphate  (cytosol)

29. Deoxyribose-phosphate aldolase, EC 4.1.2.4
   2-Deoxy-D-ribose 5-phosphate -> Acetaldehyde + Glyceraldehyde 3-phosphate  (cytosol)

30. L-fucose isomerase, EC 5.3.1.3
   fuc-L <-> fcl-L  (cytosol)

31. L-fuculokinase, EC 2.7.1.51
   ATP C10H12N5O13P3 + fcl-L -> ADP C10H12N5O10P2 + H+ + L-Fuculose 1-phosphate  (cytosol)

32. Beta-fructofuranosidase, EC 3.2.1.26
   H2O + Sucrose 6-phosphate -> D-Glucose 6-phosphate + D-Fructose  (cytosol)

33. Phosphoglucomutase, EC 5.4.2.2, 5.4.2.5, 5.4.2.8
   D-Glucose 1-phosphate <-> D-Glucose 6-phosphate  (cytosol)

34. Alpha,alpha-trehalose-phosphate synthase (UDP-forming), EC 2.4.1.15
   D-Glucose 6-phosphate + UDPglucose -> Alpha,alpha'-Trehalose 6-phosphate + H+ + UDP C9H11N2O12P2  (cytosol)

35. Trehalose-phosphatase, EC 3.1.3.12
   H2O + Alpha,alpha'-Trehalose 6-phosphate -> Phosphate + Trehalose  (cytosol)

36. Fructose-1-phosphate kinase, EC 2.7.1.56
   ATP C10H12N5O13P3 + D-Fructose 1-phosphate -> ADP C10H12N5O10P2 + H+ + D-Fructose 1,6-bisphosphate  (cytosol)

37. Galactarate dehydratase, EC 4.2.1.42
   galct-D -> H2O + 5-Dehydro-4-deoxy-D-glucarate  (cytosol)

38. 5-dehydro-4-deoxyglucarate aldolase, EC 4.1.2.20
   5-Dehydro-4-deoxy-D-glucarate -> Pyruvate + 2-Hydroxy-3-oxopropanoate  (cytosol)

39. Hydroxypyruvate isomerase, EC 5.3.1.22
   Hydroxypyruvate <-> 2-Hydroxy-3-oxopropanoate  (cytosol)

40. Galactonate dehydratase, EC 4.2.1.140, 4.2.1.6
   galctn-D -> 2-Dehydro-3-deoxy-D-galactonate + H2O  (cytosol)

41. Glucarate dehydratase, EC 4.2.1.40
   D-Glucarate -> H2O + 5-Dehydro-4-deoxy-D-glucarate  (cytosol)

42. Galactitol-1-phosphate dehydrogenase, EC 1.1.1.251, 1.1.1.
   Galactitol 1-phosphate + Nicotinamide adenine dinucleotide <-> H+ + tag6p-D + Nicotinamide adenine dinucleotide - reduced  (cytosol)

43. Phosphofructokinase, EC 2.7.1.11, 2.7.1.144, 2.7.1.56
   ATP C10H12N5O13P3 + tag6p-D -> tagdp-D + ADP C10H12N5O10P2 + H+  (cytosol)

44. Glucuronate isomerase (D-glucuronate), EC 5.3.1.12
   D-Glucuronate <-> D-Fructuronate  (cytosol)

45. Mannonate oxidoreductase, EC 1.1.1.57
   D-Mannonate + Nicotinamide adenine dinucleotide <-> H+ + D-Fructuronate + Nicotinamide adenine dinucleotide - reduced  (cytosol)

46. Glucuronate isomerase (D-galacturonate), EC 5.3.1.12
   D-Galacturonate <-> D-Tagaturonate  (cytosol)

47. Tagaturonate reductase, EC 1.1.1.58
   D-Altronate + Nicotinamide adenine dinucleotide <-> H+ + D-Tagaturonate + Nicotinamide adenine dinucleotide - reduced  (cytosol)

48. 2-hydroxy-6-ketonona-2,4-dienedioic acid hydrolase, EC 3.7.1.14
   H2O + 2-Hydroxy-6-oxonona-2,4-diene-1,9-dioate -> Succinate + 2 H+ + 2-Oxopent-4-enoate  (cytosol)

49. Propanoyl-CoA: succinate CoA-transferase, EC 2.8.3.1
   Propanoyl-CoA + Succinate -> Succinyl-CoA + Propionate (n-C3:0)  (cytosol)

50. Acetate-CoA ligase (ADP-forming), EC 6.2.1.13
   ATP C10H12N5O13P3 + Coenzyme A + Propionate (n-C3:0) -> ADP C10H12N5O10P2 + Propanoyl-CoA + Phosphate  (cytosol)

51. Propionate kinase, EC 2.7.2.15
   ADP C10H12N5O10P2 + Propanoyl phosphate <-> ATP C10H12N5O13P3 + Propionate (n-C3:0)  (cytosol)

52. Methylmalonyl-CoA mutase, EC 5.4.99.2
   Succinyl-CoA -> (R)-Methylmalonyl-CoA  (cytosol)

53. Methylmalonyl-CoA epimerase, EC 5.1.99.1
   (R)-Methylmalonyl-CoA <-> (S)-Methylmalonyl-CoA  (cytosol)

54. Methylmalonyl-CoA decarboxylase, EC 4.1.1.41, 4.1.1.9
   H+ + (S)-Methylmalonyl-CoA -> CO2 + Propanoyl-CoA  (cytosol)

55. Hydroxypyruvate reductase (NADH), EC 1.1.1.26, 1.1.1.29, 1.1.1.81
   H+ + Hydroxypyruvate + Nicotinamide adenine dinucleotide - reduced -> Nicotinamide adenine dinucleotide + (R)-Glycerate  (cytosol)

56. Hydroxypyruvate reductase (NADPH), EC 1.1.1, 1.1.1.79, 1.1.1.81
   H+ + Hydroxypyruvate + Nicotinamide adenine dinucleotide phosphate - reduced -> Nicotinamide adenine dinucleotide phosphate + (R)-Glycerate  (cytosol)

57. B-galactosidase, EC 3.2.1.108, 3.2.1.23
   H2O + Lactose C12H22O11 -> D-Galactose + glc-D  (cytosol)

58. Mannitol-1-phosphate 5-dehydrogenase, EC 1.1.1.17
   D-Mannitol 1-phosphate + Nicotinamide adenine dinucleotide <-> H+ + D-Fructose 6-phosphate + Nicotinamide adenine dinucleotide - reduced  (cytosol)

59. Mannose-6-phosphate isomerase, EC 5.3.1.8
   D-Mannose 6-phosphate <-> D-Fructose 6-phosphate  (cytosol)

60. Sorbitol-6-phosphate dehydrogenase, EC 1.1.1.140
   Nicotinamide adenine dinucleotide + D-Sorbitol 6-phosphate <-> H+ + D-Fructose 6-phosphate + Nicotinamide adenine dinucleotide - reduced  (cytosol)

61. Maltodextrin glucosidase (maltotetraose)
   H2O + Maltotetraose -> Maltotriose C18H32O16 + glc-D  (cytosol)

62. Maltodextrin glucosidase (maltotriose), EC 3.2.1.20
   H2O + Maltotriose C18H32O16 -> glc-D + Maltose C12H22O11  (cytosol)

63. Amylomaltase (maltotetraose), EC 2.4.1.25
   Maltose C12H22O11 + Maltotetraose -> glc-D + Maltopentaose  (cytosol)

64. Maltodextrin phosphorylase (maltohexaose), EC 2.4.1.1
   Maltohexaose + Phosphate <-> D-Glucose 1-phosphate + Maltopentaose  (cytosol)

65. UDPglucose--hexose-1-phosphate uridylyltransferase, EC 2.7.7.12
   Alpha-D-Galactose 1-phosphate + UDPglucose <-> D-Glucose 1-phosphate + UDPgalactose  (cytosol)

66. UDPglucose 4-epimerase, EC 5.1.3.2
   UDPglucose <-> UDPgalactose  (cytosol)

67. Amylomaltase (maltohexaose), EC 2.4.1.25
   Maltose C12H22O11 + Maltohexaose -> glc-D + Maltoheptaose  (cytosol)

68. 2-Oxobutanoate formate lyase, EC 2.3.1, 2.3.1.54
   2-Oxobutanoate + Coenzyme A -> Propanoyl-CoA + Formate  (cytosol)

69. Phenylacetate-CoA ligase, EC 6.2.1.30
   ATP C10H12N5O13P3 + Coenzyme A + Phenylacetic acid -> Diphosphate + AMP C10H12N5O7P + Phenylacetyl-CoA  (cytosol)

70. Phosphoglycolate phosphatase, EC 3.1.3.18
   2-Phosphoglycolate + H2O -> Phosphate + Glycolate C2H3O3  (cytosol)

71. Glycolate oxidase
   Glycolate C2H3O3 + Ubiquinone-8 -> Glyoxylate + Ubiquinol-8  (cytosol)

72. Phosphomannomutase, EC 5.4.2.8
   D-Mannose 1-phosphate <-> D-Mannose 6-phosphate  (cytosol)

73. Phenylpropanoate Dioxygenase, EC 1.14.12.19
   H+ + Nicotinamide adenine dinucleotide - reduced + O2 + Phenylpropanoate -> Cis-3-(3-carboxyethyl)-3,5-cyclohexadiene-1,2-diol + Nicotinamide adenine dinucleotide  (cytosol)

74. Taurine dioxygenase, EC 1.14.11.17
   2-Oxoglutarate + O2 + Taurine C2H7NO3S -> Sulfite + CO2 + Succinate + H+ + Aminoacetaldehyde  (cytosol)

75. L-xylulose 5-phosphate 3-epimerase, EC 5.-.-.-, 5.1.3.22
   xu5p-L -> ru5p-L  (cytosol)

76. Xylose isomerase, EC 5.3.1.5
   xyl-D <-> xylu-D  (cytosol)

77. Xylulokinase, EC 2.7.1.17
   ATP C10H12N5O13P3 + xylu-D -> ADP C10H12N5O10P2 + H+ + xu5p-D  (cytosol)